AGORA2 Bacteroides xylanisolvens CL03T12C04: Methionine and cysteine metabolism
Organism: Bacteroides xylanisolvens CL03T12C04
22 reactions and 31 genes.

1. Adenosylhomocysteinase, EC 3.3.1.1
   S-Adenosyl-L-homocysteine + H2O <-> Adenosine + L-homocysteine  (cytosol)
   Genes: HMPREF1074_RS12080 or WP_008023149.1

2. O-Acetyl-L-homoserine acetate-lyase, EC 2.5.1.49
   O-Acetyl-L-homoserine + Reduced thioredoxin + thiosulfate(2-) <-> Acetate + H+ + L-homocysteine + Sulfite + Oxidized thioredoxin  (cytosol)
   Genes: HMPREF1074_RS00450 or HMPREF1074_RS04655

3. cysteine synthase (Thiosulfate), EC 2.5.1.47
   O-Acetyl-L-serine + Reduced thioredoxin + thiosulfate(2-) <-> Acetate + L-cysteine + H+ + Sulfite + Oxidized thioredoxin  (cytosol)
   Genes: HMPREF1074_RS11065 or HMPREF1074_RS02780

4. Cysteine Desulfhydrase, EC 4.4.1.1
   L-cysteine + H2O -> Hydrogen sulfide + Ammonium + Pyruvate  (cytosol)
   Genes: WP_008025522.1 or HMPREF1074_RS21475 or WP_008020776.1 or HMPREF1074_RS03900

5. O-acetylhomoserine (thiol)-lyase, EC 2.5.1.49
   O-Acetyl-L-homoserine + Hydrogen sulfide -> Acetate + H+ + L-homocysteine  (cytosol)
   Genes: 997892.3.3880.peg or 997892.3.4780.peg

6. Cystathionine Beta-Synthase, EC 4.2.1.22
   L-homocysteine + L-serine -> L-cystathionine + H2O  (cytosol)
   Genes: 997892.3.2530_5.peg or 997892.3.4275_5.peg

7. Cystathionine G-Lyase, EC 4.4.1.1
   L-cystathionine + H2O -> 2-Oxobutanoate + L-cysteine + Ammonium  (cytosol)

8. Cysteine Transaminase, EC 2.6.1.1, 2.6.1.3
   2-Oxoglutarate + L-cysteine <-> L-glutamate + 3-mercaptopyruvate  (cytosol)
   Genes: WP_008025434.1

9. 3-Mercaptopyruvate:Cyanide Sulfurtransferase, EC 2.8.1.2
   3-mercaptopyruvate + Sulfite -> Pyruvate + thiosulfate(2-)  (cytosol)
   Genes: WP_004316904.1

10. 3-sulfolactate bisulfite-lyase
   3-Sulfolactate <-> H+ + Pyruvate + Sulfite  (cytosol)
   Genes: WP_008025806.1 or HMPREF1074_RS02935

11. 3-Mercaptopyruvate Sulfurtransferase, EC 2.8.1.2
   hydrogen cyanide + 3-mercaptopyruvate -> H+ + Pyruvate + thiocyanate  (cytosol)
   Genes: WP_004316904.1

12. cystathionine b-lyase, EC 4.4.1.8
   L-cystathionine + H2O -> L-homocysteine + Ammonium + Pyruvate  (cytosol)
   Genes: 997892.3.303_13.peg

13. Methionine Synthase, EC 2.1.1.13
   5-Methyltetrahydrofolate + L-homocysteine -> H+ + L-methionine + 5,6,7,8-Tetrahydrofolate  (cytosol)
   Genes: 997892.3.1086.peg or 997892.3.1139.peg

14. Methionine Adenosyltransferase, EC 2.5.1.6
   ATP + H2O + L-methionine -> S-Adenosyl-L-methionine + phosphate + Diphosphate  (cytosol)
   Genes: HMPREF1074_RS10190

15. S-adenosyl-L-methionine:S-adenosyl-L-methionine 3-amino-3-carboxypropyltransferase
   3 S-Adenosyl-L-methionine <-> 3 5-Methylthioadenosine + 4 H+ + Nicotianamine  (cytosol)
   Genes: HMPREF1074_RS11065 or HMPREF1074_RS02780

16. L-methionine-S-oxide reductase, reversible, EC 1.8.4.13, 1.8.4.14
   L-Methionine Sulfoxide + Reduced thioredoxin <-> H2O + L-methionine + Oxidized thioredoxin  (cytosol)
   Genes: HMPREF1074_RS01590

17. cysteine synthase, EC 2.5.1.47
   O-Acetyl-L-serine + Hydrogen sulfide -> Acetate + L-cysteine + H+  (cytosol)
   Genes: 997892.3.2530_5.peg or 997892.3.4275_5.peg

18. O-succinylhomoserine lyase (H2S), irreversible, EC 4.2.99.9
   Hydrogen sulfide + O-Succinyl-L-homoserine -> H+ + L-homocysteine + Succinate  (cytosol)
   Genes: HMPREF1074_RS04655 or HMPREF1074_RS00450

19. S-adenosylhomocysteine nucleosidase reversible, EC 3.2.2.9
   S-Adenosyl-L-homocysteine + H2O <-> Adenine + S-Ribosyl-L-homocysteine  (cytosol)
   Genes: HMPREF1074_RS20465 and HMPREF1074_RS20465

20. homoserine O-succinyltransferase, EC 2.3.1.46
   L-homoserine + Succinyl-CoA -> CoA + O-Succinyl-L-homoserine  (cytosol)
   Genes: 997892.3.3906.peg

21. Serine acetyltransferase (EC 2.3.1.30)
   Acetyl-CoA + L-serine -> O-Acetyl-L-serine + CoA  (cytosol)
   Genes: 997892.3.1835_1.peg or 997892.3.1985_4.peg or 997892.3.2754_1.peg or 997892.3.2954_3.peg or 997892.3.903_4.peg

22. L-Serine Ammonia-Lyase Ec:4.3.1.17
   L-serine -> Ammonium + Pyruvate  (cytosol)
   Genes: HMPREF1074_RS18680 and HMPREF1074_RS18680